Model Exported from COBRA Toolbox (jensenlab/BacterAI): Fructose and mannose metabolism
Organism: an organism or community that the file does not name
4 reactions and 4 genes.
The model file names no subsystems; reactions are grouped by the subsystem or pathway that their identifiers have in BiGG, VMH, KEGG or MetaCyc, so a group may be only a fragment of its pathway.

- ATP + D-fructose-1-phosphate -> ADP + H+ + D-fructose-1,6-bisphosphate in the cytosol. ATP:D-fructose-1-phosphate 6-phosphotransferase (EC 2.7.1.56), encoded by DK181_RS05810.
- H2O + Fructan -> 2 D-Fructose in the cytosol. beta-D-Fructan fructohydrolase (EC 3.2.1.80), encoded by DK181_RS04775.
- NAD + Sorbitol <-> NADH + H+ + D-Fructose in the cytosol. D-Glucitol:NAD+ 2-oxidoreductase (EC 1.1.1.14), encoded by DK181_RS08280.
- NAD + Sorbitol 6-phosphate <-> NADH + H+ + D-fructose-6-phosphate in the cytosol. D-sorbitol-6-phosphate:NAD 2-oxidoreductase (EC 1.1.1.140), encoded by DK181_RS09975.